# Cardiolipin Biosynthesis CL(i-13:0/14:0/i-14:0/a-17:0) (SMP0677408)

Organism: Rattus norvegicus
Category: Metabolite Pathway / Metabolic
Propagated by homology from SMP0231510

## Description
Cardiolipin (CL) is an important component of the inner mitochondrial membrane where it constitutes about 20% of the total lipid composition. It is essential for the optimal function of numerous enzymes that are involved in mitochondrial energy metabolism (Wikipedia). Cardiolipin biosynthesis occurs mainly in the mitochondria, but there also exists an alternative synthesis route for CDP-diacylglycerol that takes place in the endoplasmic reticulum. This second route may supplement this pathway. All membrane-localized enzymes are coloured dark green in the image. First, dihydroxyacetone phosphate (or glycerone phosphate) from glycolysis is used by the cytosolic enzyme glycerol-3-phosphate dehydrogenase [NAD(+)] to synthesize sn-glycerol 3-phosphate. Second, the mitochondrial outer membrane enzyme glycerol-3-phosphate acyltransferase esterifies an acyl-group to the sn-1 position of sn-glycerol 3-phosphate to form 1-acyl-sn-glycerol 3-phosphate (lysophosphatidic acid or LPA). Third, the enzyme 1-acyl-sn-glycerol-3-phosphate acyltransferase converts LPA into phosphatidic acid (PA or 1,2-diacyl-sn-glycerol 3-phosphate) by esterifying an acyl-group to the sn-2 position of the glycerol backbone. PA is then transferred to the inner mitochondrial membrane to continue cardiolipin synthesis. Fourth, magnesium-dependent phosphatidate cytidylyltransferase catalyzes the conversion of PA into CDP-diacylglycerol. Fifth, CDP-diacylglycerol--glycerol-3-phosphate 3-phosphatidyltransferase synthesizes phosphatidylglycerophosphate (PGP). Sixth, phosphatidylglycerophosphatase and protein-tyrosine phosphatase dephosphorylates PGP to form phosphatidylglycerol (PG). Last, cardiolipin synthase catalyzes the synthesis of cardiolipin by transferring a phosphatidyl group from a second CDP-diacylglycerol to PG. It requires a divalent metal cation cofactor.

## References
PMID 15057822, PMID 22673903, PMID 15489334, PMID 15632090